Pathway: Sulfur metabolism - Chlamydia trachomatis L2b/8200/07
KEGG pathway ctlq00920
Organism: Chlamydia trachomatis L2b/8200/07 (Prokaryotes > Bacteria > Chlamydiota > Chlamydia)
Genes are placed on KEGG's reference pathway by orthology. The organism may not use every step.
Class: Metabolism > Energy metabolism

[Reactions]
  Sulfite <=> Hydrogen sulfide. Hydrogen sulfide + 3 NADP+ + 3 H2O <=> Sulfite + 3 NADPH + 3 H+ (R00858, EC 1.8.1.2). Catalysed by sulfite reductase (NADPH) flavoprotein alpha-component: L2B8200_00453.
  3'-Phosphoadenylyl sulfate => Adenylyl sulfate. 3'-Phosphoadenylyl sulfate + H2O <=> Adenylyl sulfate + Orthophosphate (R00508, EC 3.1.3.7). Catalysed by 3'(2'), 5'-bisphosphate nucleotidase: L2B8200_00822.
